AGORA2 Escherichia coli KTE10: genome-scale metabolic model of Escherichia coli KTE10 (version 2.01)
AGORA2 reconstructs the metabolism of human-associated microbes: drafts from KBase/ModelSEED refined with the DEMETER pipeline (Heinken et al. 2023, PMID 36658342).

The model has 3600 reactions, 3132 metabolites and 1400 genes. Metabolites by compartment: cytosol 2008, extracellular space 562, periplasm 562.

Subsystems (reactions, genes):
- Transport, periplasmatic: 1154, 0
- Exchange/demand reaction: 582, 112
- Glycerophospholipid metabolism: 205, 75
- Drug metabolism: 184, 3
- Fatty acid synthesis: 133, 13
- Nucleotide interconversion: 86, 74
- Arginine and proline metabolism: 44, 70
- Reactions with no subsystem: 40, 18
- Cell wall biosynthesis: 39, 39
- Glycolysis/gluconeogenesis: 38, 69
- Xenobiotics metabolism: 37, 48
- Phenylalanine metabolism: 35, 47
- Pyruvate metabolism: 34, 72
- Valine, leucine, and isoleucine metabolism: 32, 37
- Methionine and cysteine metabolism: 30, 43
- Folate metabolism: 30, 33
- Lipopolysaccharide biosynthesis: 30, 30
- Pentose and glucuronate interconversions: 29, 48
- Ubiquinone and other terpenoid-quinone biosynthesis: 28, 17
- Fructose and mannose metabolism: 28, 51
- Pentose phosphate pathway: 27, 40
- Starch and sucrose metabolism: 27, 33
- Citric acid cycle: 26, 37
- Flavonoid, isoflavonoid, and polyphenol metabolism: 24, 21
- Pyrimidine synthesis: 23, 22
- Lysine metabolism: 22, 24
- Glycine, serine, alanine, and threonine metabolism: 22, 40
- Fatty acid oxidation: 21, 21
- Vitamin B12 metabolism: 21, 14
- NAD metabolism: 21, 27
- Histidine metabolism: 21, 27
- Terpenoid backbone biosynthesis: 20, 16
- Biotin metabolism: 19, 13
- Propanoate metabolism: 18, 32
- Tryptophan metabolism: 18, 27
- Peptide metabolism: 18, 10
- Pyrimidine catabolism: 17, 19
- Glyoxylate and dicarboxylate metabolism: 17, 40
- Purine catabolism: 17, 23
- Aminosugar metabolism: 17, 32
- Miscellaneous: 16, 31
- Vitamin B2 metabolism: 16, 19
- Thiamine metabolism: 15, 21
- Galactose metabolism: 15, 21
- Vitamin B6 metabolism: 14, 18
- CoA synthesis: 13, 11
- Sulfur metabolism: 13, 21
- Purine synthesis: 13, 14
- Glutamate metabolism: 12, 21
- Alanine and aspartate metabolism: 12, 16
- Glutathione metabolism: 11, 24
- Inositol phosphate metabolism: 11, 10
- Tyrosine metabolism: 10, 21
- Urea cycle: 10, 23
- Sphingolipid metabolism: 10, 6
- Butanoate metabolism: 9, 10
- Heme synthesis: 9, 10
- Ascorbate and aldarate metabolism: 8, 13
- Beta-alanine metabolism: 8, 16
- Plant polysaccharide degradation: 7, 6
- Bile acid metabolism: 6, 2
- Nucleotide sugar metabolism: 6, 15
- N-glycan degradation: 6, 5
- Others: 6, 8
- Vitamin A metabolism: 6, 14
- Methane metabolism: 5, 6
- O-glycan degradation: 5, 2
- Unassigned: 5, 7
- Aminobenzoate degradation: 4, 6
- Nucleotide salvage pathway: 4, 6
- Phenylpropanoid biosynthesis: 4, 2
- Cholesterol metabolism: 4, 3
- Squalene and cholesterol synthesis: 4, 9
- Geraniol degradation: 4, 8
- Nitrogen metabolism: 4, 4
- Fluorobenzoate degradation: 3, 1
- Benzoate degradation: 3, 2
- Tetrahydrobiopterin metabolism: 3, 2
- Primary amine metabolism: 3, 4
- Fatty acid biosynthesis: 3, 2
- ROS detoxification: 3, 10
- Zeatin biosynthesis: 2, 2
- Toluene degradation: 2, 3
- Atrazine degradation: 2, 2
- Oxidative phosphorylation: 2, 4
- Steroid metabolism: 2, 4
- Biosynthesis of siderophore group nonribosomal peptides: 2, 2
- Diterpenoid biosynthesis: 2, 1
- tRNA Charging: 2, 3
- Bile acid synthesis: 2, 12
- Taurine and hypotaurine metabolism: 2, 9
- Histone phosphorylation: 2, 5
- Limonene and pinene degradation: 2, 2
- Naphthalene degradation: 2, 4
- CoA catabolism: 2, 3
- Isoquinoline alkaloid biosynthesis: 2, 2
- Carbon fixation pathways in prokaryotes: 1, 4
- Glycine, serine and threonine metabolism: 1, 1
- Transport, extracellular: 1, 0
- C5-branched dibasic acid metabolism: 1, 2
- Nicotine degradation: 1, 1
- Heparan sulfate degradation: 1, 2
- Glycosphingolipid metabolism: 1, 1
- Arachidonic acid metabolism: 1, 2
- D-Arginine and D-ornithine metabolism: 1, 2
- Cyanoamino acid metabolism: 1, 2
- Lipoate metabolism: 1, 2
- Carbon fixation in photosynthetic organisms: 1, 1
- Selenoamino acid metabolism: 1, 3